Valine, leucine and isoleucine biosynthesis in Streptococcus suis (strain P1/7)
Subsystem of Path2Models BMID000000141816, a genome-scale metabolic model of Streptococcus suis (strain P1/7). It holds 24 reactions and 22 genes.
The model assigns no subsystems; reactions are grouped by the KEGG pathway of their KEGG reaction, so a group may be only a fragment of its pathway. Arrows are two-way because the pipeline did not curate directions.

1. R03898, EC 4.2.1.35
   H2O + citraconate(2-) <=> D-erythro-3-methylmalate(2-)  (intracellular)
   Genes: SSU1738 or SSU1739

2. (2R,3S)-3-methylmalate:NAD+ oxidoreductase, EC 1.1.1.85, 1.1.1.n5
   NADH(2-) + CO(2) + 2-oxobutanoate <=> D-erythro-3-methylmalate(2-) + NAD(+)  (intracellular)
   Genes: SSU1740

3. 3-Isopropylmalate:NAD+ oxidoreductase, EC 1.1.1.85
   H(+) + NADH(2-) + (2S)-2-isopropyl-3-oxosuccinate(2-) <=> NAD(+) + (2R,3S)-3-isopropylmalate(2-)  (intracellular)
   Genes: SSU1740

4. 3-Isopropylmalate hydro-lyase, EC 4.2.1.33
   (2R,3S)-3-isopropylmalate(2-) <=> 2-isopropylmaleate(2-) + H2O  (intracellular)
   Genes: SSU1738 or SSU1739 or MetaCyc_GJDS_1787_MONOMER or MetaCyc_GJDS_1788_MONOMER

5. 2-Isopropylmalate hydro-lyase, EC 4.2.1.33
   (2S)-2-isopropylmalate(2-) <=> 2-isopropylmaleate(2-) + H2O  (intracellular)
   Genes: SSU1738 or SSU1739 or MetaCyc_GJDS_1788_MONOMER

6. L-leucine:NAD+ oxidoreductase (deaminating), EC 1.4.1.9
   H(+) + NADH(2-) + NH4(+) + 4-methyl-2-oxopentanoate <=> L-leucine zwitterion + H2O + NAD(+)  (intracellular)
   Genes: SSU0719

7. L-Leucine:2-oxoglutarate aminotransferase, EC 2.6.1.42, 2.6.1.6, 2.6.1.67
   4-methyl-2-oxopentanoate + L-glutamate <=> L-leucine zwitterion + 2-oxoglutarate  (intracellular)
   Genes: SSU0719 or MetaCyc_GJDS_767_MONOMER

8. L-Valine:2-oxoglutarate aminotransferase, EC 2.6.1.42, 2.6.1.6
   3-methyl-2-oxobutanoate + L-glutamate <=> L-valine zwitterion + 2-oxoglutarate  (intracellular)
   Genes: SSU0719 or SSU0319 or MetaCyc_GJDS_767_MONOMER

9. L-Isoleucine:2-oxoglutarate aminotransferase, EC 2.6.1.42, 2.6.1.67
   2-oxoglutarate + L-isoleucine zwitterion <=> (S)-3-methyl-2-oxovalerate + L-glutamate  (intracellular)
   Genes: SSU0719 or MetaCyc_GJDS_767_MONOMER

10. (R)-2,3-Dihydroxy-3-methylpentanoate hydro-lyase, EC 4.2.1.9
   H2O + (S)-3-methyl-2-oxovalerate <=> (2R,3R)-2,3-dihydroxy-3-methylpentanoate  (intracellular)
   Genes: SSU1686 or MetaCyc_GJDS_1736_MONOMER

11. (R)-2,3-Dihydroxy-3-methylpentanoate:NADP+ oxidoreductase (isomerizing), EC 1.1.1.86
   H(+) + (R)-3-hydroxy-3-methyl-2-oxopentanoate + NADPH <=> (2R,3R)-2,3-dihydroxy-3-methylpentanoate + NADP(+)  (intracellular)
   Genes: SSU1680

12. (R)-2,3-Dihydroxy-3-methylbutanoate:NADP+ oxidoreductase (isomerizing), EC 1.1.1.86
   H(+) + 3-hydroxy-3-methyl-2-oxobutanoate + NADPH <=> NADP(+) + 2,3-dihydroxy-3-methylbutanoate  (intracellular)
   Genes: SSU1680

13. 2,3-Dihydroxy-3-methylbutanoate hydro-lyase, EC 4.2.1.9
   2,3-dihydroxy-3-methylbutanoate <=> H2O + 3-methyl-2-oxobutanoate  (intracellular)
   Genes: SSU1686 or MetaCyc_GJDS_1736_MONOMER

14. acetyl-CoA:3-methyl-2-oxobutanoate C-acetyltransferase (thioester-hydrolysing, carboxymethyl-forming), EC 2.3.3.13, 4.1.3.12
   H2O + acetyl-CoA(4-) + 3-methyl-2-oxobutanoate <=> H(+) + CoA + (2S)-2-isopropylmalate(2-)  (intracellular)
   Genes: SSU1741 or MetaCyc_GJDS_1790_MONOMER

15. L-Valine:pyruvate aminotransferase, EC 2.6.1.66
   3-methyl-2-oxobutanoate + L-alanine zwitterion <=> L-valine zwitterion + pyruvate  (intracellular)
   Genes: SSU0319 or SSU0719 or MetaCyc_GJDS_623_MONOMER

16. pyruvate:2-oxobutanoate acetaldehydetransferase (decarboxylating), EC 2.2.1.6, 4.1.3.18
   H(+) + 2-oxobutanoate + pyruvate <=> (S)-2-hydroxy-2-ethyl-3-oxobutanoate + CO(2)  (intracellular)
   Genes: SSU1681 or SSU1682 or MetaCyc_GJDS_1731_MONOMER or MetaCyc_GJDS_1732_MONOMER

17. (S)-2-Aceto-2-hydroxybutanoate:NADP+ oxidoreductase (isomerizing), EC 1.1.1.86, 5.4.99.3
   (S)-2-hydroxy-2-ethyl-3-oxobutanoate <=> (R)-3-hydroxy-3-methyl-2-oxopentanoate  (intracellular)
   Genes: SSU1680

18. pyruvate:pyruvate acetaldehydetransferase (decarboxylating), EC 2.2.1.6, 4.1.3.18
   H(+) + 2 pyruvate <=> CO(2) + 2-acetyllactate  (intracellular)
   Genes: SSU1681 or SSU1682 or MetaCyc_GJDS_1731_MONOMER or MetaCyc_GJDS_1732_MONOMER

19. 2-Acetolactate methylmutase, EC 1.1.1.86, 5.4.99.3
   3-hydroxy-3-methyl-2-oxobutanoate <=> 2-acetyllactate  (intracellular)
   Genes: SSU1680

20. R01652, EC 1.1.1.85
   H(+) + (2S)-2-isopropyl-3-oxosuccinate(2-) <=> CO(2) + 4-methyl-2-oxopentanoate  (intracellular)
   Genes: SSU1740

21. L-Valine:NAD+ oxidoreductase(deaminating), EC 1.4.1.23, 1.4.1.9
   H(+) + NADH(2-) + NH4(+) + 3-methyl-2-oxobutanoate <=> L-valine zwitterion + H2O + NAD(+)  (intracellular)
   Genes: SSU0319 or SSU0719

22. L-Isoleucine:NAD+ oxidoreductase(deaminating), EC 1.4.1.9
   H2O + L-isoleucine zwitterion + NAD(+) <=> H(+) + NADH(2-) + NH4(+) + (S)-3-methyl-2-oxovalerate  (intracellular)
   Genes: SSU0719

23. L-threonine ammonia-lyase (2-oxobutanoate-forming), EC 4.3.1.19
   NH4(+) + 2-oxobutanoate <=> L-threonine zwitterion  (intracellular)
   Genes: SSU1679 or MetaCyc_GJDS_1729_MONOMER or MetaCyc_GJDS_2001_MONOMER or MetaCyc_GJDS_2002_MONOMER

24. (R)-2-Methylmalate hydro-lyase, EC 4.2.1.35
   H2O + citraconate(2-) <=> D-citramalate(2-)  (intracellular)
   Genes: SSU1738 or SSU1739